Valine, Leucine, and Isoleucine Metabolism in Staphylococcus aureus subsp. aureus N315
Subsystem of OptFlux repository model iSB619, a genome-scale metabolic model of Staphylococcus aureus subsp. aureus N315. It holds 9 reactions and 9 genes.

1. acetolactate synthase, EC 4.1.3.18
   H+ + 2 Pyruvate -> (S)-2-Acetolactate + CO2  (cytosol)
   Genes: (SA1860) and (SA1859 or SA2008)

2. acetohydroxy acid isomeroreductase, EC 1.1.1.86
   (S)-2-Acetolactate + H+ + Nicotinamide adenine dinucleotide phosphate - reduced -> (R)-2,3-Dihydroxy-3-methylbutanoate + Nicotinamide adenine dinucleotide phosphate  (cytosol)
   Genes: SA1861

3. Hydroxymethylglutaryl CoA synthase (ir), EC 4.1.3.5
   Acetoacetyl-CoA + Acetyl-CoA + H2O -> Coenzyme A + H+ + Hydroxymethylglutaryl-CoA  (cytosol)
   Genes: SA2334

4. _3-isopropylmalate dehydrogenase, EC 1.1.1.85
   3-Carboxy-2-hydroxy-4-methylpentanoate + Nicotinamide adenine dinucleotide -> 3-Carboxy-4-methyl-2-oxopentanoate + H+ + Nicotinamide adenine dinucleotide - reduced  (cytosol)
   Genes: SA1863

5. _2-Oxo-4-methyl-3-carboxypentanoate decarboxylation, EC 1.1.1.85
   3-Carboxy-4-methyl-2-oxopentanoate + H+ -> 4-Methyl-2-oxopentanoate + CO2  (cytosol)
   Genes: SA1863

6. _3-isopropylmalate dehydratase, EC 4.2.1.33
   3-Carboxy-2-hydroxy-4-methylpentanoate <-> 2-Isopropylmaleate + H2O  (cytosol)
   Genes: (SA1865) and (SA1864)

7. _2-isopropylmalate hydratase, EC 4.2.1.33
   2-Isopropylmaleate + H2O <-> 3-Carboxy-3-hydroxy-4-methylpentanoate  (cytosol)
   Genes: (SA1865) and (SA1864)

8. ketol-acid reductoisomerase (2-Aceto-2-hydroxybutanoate), EC 1.1.1.86
   (S)-2-Aceto-2-hydroxybutanoate + H+ + Nicotinamide adenine dinucleotide phosphate - reduced -> (R)-2,3-Dihydroxy-3-methylpentanoate + Nicotinamide adenine dinucleotide phosphate  (cytosol)
   Genes: SA1861

9. Dihydroxy-acid dehydratase (2,3-dihydroxy-3-methylpentanoate), EC 4.2.1.9
   (R)-2,3-Dihydroxy-3-methylpentanoate -> (S)-3-Methyl-2-oxopentanoate + H2O  (cytosol)
   Genes: SA1858

Genes: SA1860, SA1859, SA2008, SA1858, SA2334, SA1863, SA1865, SA1864, SA1861